Glycolysis / Citrate cycle (TCA) in an organism or community that the file does not name
Subsystem of Rmarinus_578_model (steinng/rmarinus), a genome-scale metabolic model of an organism or community that the file does not name. It holds 3 reactions and 4 genes.

1. pyruvate dehydrogenase (dihydrolipoamide) reversible (PDHbr), EC 2.3.1.12
   S-Acetyldihydrolipoamide + CoA <=> Acetyl-CoA + Dihydrolipoamide  (cytosol)
   Genes: peg.1412

2. Pyruvate dehydrogenase (dihydrolipoamide dehydrogenase) reversible (PDHcr), EC 1.8.1.4
   Dihydrolipoamide + NAD+ <=> H+ + Lipoamide + NADH  (cytosol)
   Genes: peg.1991
   Note: In auto.rm. peg.678 and peg.2678 are assigned to this reaction, but it should be peg.1991, it is the E3 subunit of pyruvate dehydrogenase

3. pyruvate dehydrogenase (lipoamide) (PDHa), EC 1.2.4.1
   H+ + Lipoamide + Pyruvate => S-Acetyldihydrolipoamide + CO2  (cytosol)
   Genes: peg.1413 and peg.1414

Genes: peg.1412, peg.1991, peg.1413, peg.1414